One subsystem of Path2Models BMID000000142287, a genome-scale metabolic model of Xanthomonas citri subsp. citri Aw12879: 1 reaction and 1 gene.
The model assigns no subsystems; reactions are grouped by the KEGG pathway of their KEGG reaction, so a group may be only a fragment of its pathway. Arrows are two-way because the pipeline did not curate directions.

- H(+) + GDP-alpha-D-mannose + Dolichyl phosphate <-> Dolichyl phosphate D-mannose + GDP(2-) in the intracellular. GDPmannose:dolichyl-phosphate O-beta-D-mannosyltransferase (EC 2.4.1.83), encoded by XCAW_00370.

Subsystem: N-Glycan biosynthesis